SRR9205699.asm1 (Gibbons-Lab/2021_microbiome_course_data): Fatty Acid Degradation
Organism: an organism or community that the file does not name
5 reactions and 6 genes.
The model file names no subsystems; reactions are grouped by the subsystem or pathway that their identifiers have in BiGG, VMH, KEGG or MetaCyc, so a group may be only a fragment of its pathway.

- Crotonoyl-CoA + H+ + Nicotinamide adenine dinucleotide - reduced -> Butanoyl-CoA + Nicotinamide adenine dinucleotide in the cytosol. Acyl-CoA dehydrogenase (butanoyl-CoA) (EC 1.3.1.44, 1.3.1.9, 1.3.99.2), encoded by k141_34_154.
- H+ + Trans-Hex-2-enoyl-CoA + Nicotinamide adenine dinucleotide - reduced <-> Hexanoyl-CoA (n-C6:0CoA) + Nicotinamide adenine dinucleotide in the cytosol. Acyl-CoA dehydrogenase (hexanoyl-CoA) (EC 1.3.1.44), encoded by k141_34_154.
- Nicotinamide adenine dinucleotide + Octanoyl-CoA (n-C8:0CoA) <-> H+ + Nicotinamide adenine dinucleotide - reduced + Trans-Oct-2-enoyl-CoA in the cytosol. Acyl-CoA dehydrogenase (octanoyl-CoA) (EC 1.3.99.3), encoded by k141_34_154.
- ATP + Coenzyme A + Tetradecanoate (n-C14:0) -> AMP + Diphosphate + Tetradecanoyl-CoA (n-C14:0CoA) in the cytosol. Fatty acid  CoA ligase  tetradecanoate, encoded by k141_1_140 or k141_42_121 or k141_45_116 or k141_47_180 or k141_4_32.
- Nicotinamide adenine dinucleotide + Tetradecanoyl-CoA (n-C14:0CoA) <-> H+ + Nicotinamide adenine dinucleotide - reduced + Trans-Tetradec-2-enoyl-CoA in the cytosol. Acyl-CoA dehydrogenase (tetradecanoyl-CoA) (EC 1.3.99.3), encoded by k141_34_154.